One subsystem of Core_model_1_0_0_alpha (Subasree514/Flux_Simulations), a genome-scale metabolic model of an organism or community that the file does not name: 10 reactions.

1. 1.8.5.1-RXN:Glutathione dehydrogenase (ascorbate)
   2 GSH + L-DEHYDRO-ASCORBATE → OXIDIZED-GLUTATHIONE + L-Ascorbate  (mitochondrion)

2. L-ASCORBATE-PEROXIDASE-RXN:L-ascorbate peroxidase, EC 1.11.1.11
   L-Ascorbate + HYDROGEN-PEROXIDE → 2 H2O + L-DEHYDRO-ASCORBATE  (mitochondrion)

3. GLUTATHIONE-REDUCT-NADPH-RXN:Glutathione reductase (NADPH), EC 1.8.1.7
   H+ + OXIDIZED-GLUTATHIONE + NADPH → NADP + 2 GSH  (mitochondrion)

4. 1.8.5.1-RXN:Glutathione dehydrogenase (ascorbate)
   L-DEHYDRO-ASCORBATE + 2 GSH → OXIDIZED-GLUTATHIONE + L-Ascorbate  (plastid)

5. L-ASCORBATE-PEROXIDASE-RXN:L-ascorbate peroxidase, EC 1.11.1.11
   L-Ascorbate + HYDROGEN-PEROXIDE → L-DEHYDRO-ASCORBATE + 2 H2O  (plastid)

6. RXN-3521:NIL, EC 1.11.1.11
   2 L-Ascorbate + HYDROGEN-PEROXIDE → 2 H2O + 2 monodehydroascorbate radical  (plastid)

7. MDA-FD-Ascorbate_p
   H+ + Reduced_ferredoxins + monodehydroascorbate radical → L-Ascorbate + Oxidized_ferredoxins  (plastid)

8. RXN-3522:NIL, EC 1.6.5.4
   H+ + NADPH + 2 monodehydroascorbate radical → NADP + 2 L-Ascorbate  (plastid)

9. RXN-3523:NIL
   2 monodehydroascorbate radical → L-DEHYDRO-ASCORBATE + L-Ascorbate  (plastid)

10. GLUTATHIONE-REDUCT-NADPH-RXN:Glutathione reductase (NADPH), EC 1.8.1.7
   OXIDIZED-GLUTATHIONE + H+ + NADPH → NADP + 2 GSH  (plastid)

Subsystem: ascorbate glutathione cycle